AGORA 1.03 Clostridium sticklandii DSM 519: Glutathione metabolism
Organism: Clostridium sticklandii DSM 519
4 reactions and 8 genes.

1. Alanyl Aminopeptidase (Cys-Gly) (AMPTASECG), EC 3.4.11.1, 3.4.11.2, 3.4.11.23
   L-cysteinylglycine + H2O → L-cysteine + Glycine  (cytosol)
   Genes: g.1828.peg.1020 or g.1828.peg.802 or g.1828.peg.1645 or (g.1828.peg.844 or g.1828.peg.243) or g.1828.peg.2272

2. 5-Oxoproline Amidohydrolase (ATP-Hydrolysing) (Ir) (OPAHir)
   5-oxoprolinate + ATP + 2 H2O → ADP + L-glutamate(1-) + H+ + phosphate  (cytosol)
   Genes: g.1828.peg.1172

3. Gamma-glutamyltransferase (GGTA)
   L-cysteinylglycine + L-glutamate(1-) → Reduced glutathione + H2O  (cytosol)
   Genes: unknown gene

4. Glutathione Peroxidase (GTHP)
   2 Reduced glutathione + Hydrogen peroxide → Oxidized glutathione + 2 H2O  (cytosol)
   Genes: g.1828.peg.1464 or g.1828.peg.1464

Genes: g.1828.peg.1020, g.1828.peg.802, g.1828.peg.1645, g.1828.peg.844, g.1828.peg.243, g.1828.peg.2272, g.1828.peg.1464, g.1828.peg.1172